Terpenoid backbone biosynthesis in Klebsiella pneumoniae subsp pneumoniae Ecl8
Subsystem of AGORA2 Klebsiella pneumoniae subsp pneumoniae Ecl8, a genome-scale metabolic model of Klebsiella pneumoniae subsp pneumoniae Ecl8, version 2.01. It holds 19 reactions and 18 genes.
Reactions are grouped by the subsystem they have in other AGORA2 strains.

1. 1-deoxy-D-xylulose 5-phosphate synthase, EC 4.1.3.37
   Glyceraldehyde 3-phosphate + H+ + Pyruvate => CO2 + 1-deoxy-D-xylulose 5-phosphate  (cytoplasm)
   Genes: 1226680.3.881.peg

2. 1-deoxy-D-xylulose reductoisomerase, reversible, EC 1.1.1.267
   1-deoxy-D-xylulose 5-phosphate + H+ + NADPH <=> 2-C-methyl-D-erythritol 4-phosphate + NADP+  (cytoplasm)
   Genes: BN373_RS21185 or WP_004178642.1

3. 2-C-methyl-D-erythritol 4-phosphate cytidylyltransferase, EC 2.7.7.60
   2-C-methyl-D-erythritol 4-phosphate + CTP + H+ => 4-(cytidine 5-diphospho)-2-C-methyl-D-erythritol + Diphosphate  (cytoplasm)
   Genes: BN373_RS06220 or WP_004174645.1

4. 4-(cytidine 5-diphospho)-2-C-methyl-D-erythritol kinase, EC 2.7.1.148
   4-(cytidine 5-diphospho)-2-C-methyl-D-erythritol + ATP => 2-phospho-4-(cytidine 5-diphospho)-2-C-methyl-D-erythritol + ADP + H+  (cytoplasm)
   Genes: BN373_RS10685

5. 2-C-methyl-D-erythritol 2,4-cyclodiphosphate synthase, EC 4.6.1.12
   2-phospho-4-(cytidine 5-diphospho)-2-C-methyl-D-erythritol => 2-C-methyl-D-erythritol 2,4-cyclodiphosphate + CMP  (cytoplasm)
   Genes: WP_002915113.1 or BN373_RS06225

6. 2C-methyl-D-erythritol 2,4 cyclodiphosphate dehydratase, EC 1.17.7.1
   2-C-methyl-D-erythritol 2,4-cyclodiphosphate + NADH => 1-hydroxy-2-methyl-2-(E)-butenyl 4-diphosphate + H2O + NAD+  (cytoplasm)
   Genes: BN373_RS07460

7. 1-hydroxy-2-methyl-2-(E)-butenyl 4-diphosphate reductase (dmpp), EC 1.17.1.2
   1-hydroxy-2-methyl-2-(E)-butenyl 4-diphosphate + H+ + NADH => Dimethylallyl diphosphate + H2O + NAD+  (cytoplasm)
   Genes: BN373_RS22000 or WP_002887979.1

8. Dimethylallyl-diphosphate:aspulvinone-E dimethylallyltransferase
   Aspulvinone E + 2 Dimethylallyl diphosphate <=> Aspulvinone H + 2 Diphosphate  (cytoplasm)
   Genes: BN373_RS24245

9. 4-hydroxy-3-methylbut-2-enyl diphosphate reductase (NADP), reversible, EC 1.17.1.2
   1-hydroxy-2-methyl-2-(E)-butenyl 4-diphosphate + H+ + NADPH <=> Dimethylallyl diphosphate + H2O + NADP+  (cytoplasm)
   Genes: BN373_RS22000 or WP_002887979.1

10. dimethylallyl-diphosphate:leachianone-G 2-dimethylallyltransferase
   Dimethylallyl diphosphate + Leachianone G <=> Diphosphate + Sophoraflavanone G  (cytoplasm)
   Genes: BN373_RS23555

11. dimethylallyl-diphosphate:naringenin 8-dimethylallyltransferase
   Dimethylallyl diphosphate + Naringenin <=> Flavaprenin + Diphosphate  (cytoplasm)
   Genes: BN373_RS00805 or WP_002882914.1

12. 1-hydroxy-2-methyl-2-(E)-butenyl 4-diphosphate reductase (ipdp), EC 1.17.1.2
   1-hydroxy-2-methyl-2-(E)-butenyl 4-diphosphate + H+ + NADH => H2O + Isopentenyl diphosphate + NAD+  (cytoplasm)
   Genes: BN373_RS22000 or WP_002887979.1

13. geranylgeranyltranstransferase, EC 2.5.1.81
   2-trans,6-trans,10-trans-geranylgeranyl diphosphate(3-) + Isopentenyl diphosphate => all-trans-Pentaprenyl diphosphate + Diphosphate  (cytoplasm)
   Genes: WP_004144907.1 or BN373_RS03795

14. trans-pentaprenyltranstransferase, EC 2.5.1.90
   Isopentenyl diphosphate + all-trans-Pentaprenyl diphosphate => all-trans-Hexaprenyl diphosphate + Diphosphate  (cytoplasm)
   Genes: BN373_RS03795 or WP_004144907.1

15. trans-hexaprenyltranstransferase, EC 2.5.1.30
   all-trans-Hexaprenyl diphosphate + Isopentenyl diphosphate => all-trans-Heptaprenyl diphosphate + Diphosphate  (cytoplasm)
   Genes: WP_004144907.1 or BN373_RS03795

16. all-trans-Heptaprenyltransferase, EC 2.5.1.90
   all-trans-Heptaprenyl diphosphate + Isopentenyl diphosphate => all-trans-Octaprenyl diphosphate + Diphosphate  (cytoplasm)
   Genes: WP_004144907.1 or BN373_RS03795

17. isopentenyl-diphosphateNAD(P)+ oxidoreductase, EC 1.17.1.2
   1-hydroxy-2-methyl-2-(E)-butenyl 4-diphosphate + H+ + NADPH => H2O + Isopentenyl diphosphate + NADP+  (cytoplasm)
   Genes: WP_002887979.1 or BN373_RS22000

18. S-prenyl-L-cysteine:oxygen oxidoreductase
   H2O + O2 + Prenyl-L-cysteine => L-cysteine + Hydrogen peroxide + Prenal  (cytoplasm)
   Genes: WP_002886721.1

19. solanesyl-diphosphate:4-hydroxybenzoate nonaprenyltransferase
   4-hydroxybenzoate + all-trans-Nonaprenyl diphosphate; solanesyl diphosphate <=> Nonaprenyl-4-hydroxybenzoate + Diphosphate  (cytoplasm)
   Genes: BN373_RS24245

Genes: BN373_RS10685, BN373_RS24245, BN373_RS22000, WP_002887979.1, BN373_RS21185, WP_004178642.1, 1226680.3.881.peg, WP_004144907.1, BN373_RS03795, BN373_RS23555, BN373_RS07460, WP_002915113.1, BN373_RS06225, BN373_RS06220, WP_004174645.1, BN373_RS00805, WP_002882914.1, WP_002886721.1